conversion (BioSystemsUM/merlinv4_paper): Amino Acid Metabolism
Organism: an organism or community that the file does not name
5 reactions and 4 genes.
The model file names no subsystems; reactions are grouped by the subsystem or pathway that their identifiers have in BiGG, VMH, KEGG or MetaCyc, so a group may be only a fragment of its pathway.

reaction | equation | compartment | EC | gene rule | PMID
ORNTAC: L-Glutamate+N2-Acetyl-L-ornithine=>Ornithine+N-Acetyl-L-glutamate | N2-Acetyl-L-ornithine_C7H14N2O3 + L-Glutamate_C5H8NO4 -> Ornithine_C5H13N2O2 + N-Acetyl-L-glutamate_C7H9NO5 | 4 | 2.3.1.35 | SYNPCC7942_RS09615 | -
CITMS: Pyruvate+H2OH2O+Acetyl-CoA=>H++CoenzymeA+Citramalate | H2O H2O_H2O + Acetyl-CoA_C23H34N7O17P3S + Pyruvate_C3H3O3 -> Coenzyme A_C21H32N7O16P3S + Citramalate_C5H6O5 + H+_H | 4 | - | SYNPCC7942_RS02185 | -
CITCIa: Citramalate<=>Citraconate+H2OH2O | Citramalate_C5H6O5 <-> H2O H2O_H2O + Citraconate_C5H4O4 | 4 | - | SYNPCC7942_RS09625 | -
CITCIb: Citraconate+H2OH2O<=>D-erythro-3-Methylmalate | H2O H2O_H2O + Citraconate_C5H4O4 <-> D-erythro-3-Methylmalate_C5H6O5 | 4 | 4.2.1.35 | SYNPCC7942_RS09625 | -
LDAPAT: LL-2,6-Diaminoheptanedioate+2-Oxoglutarate=>H++2,3,4,5-Tetrahydrodipicolinate+L-Glutamate+H2OH2O | H2O H2O_H2O + 2,3,4,5-Tetrahydrodipicolinate_C7H7NO4 + H+_H + L-Glutamate_C5H8NO4 -> LL-2,6-Diaminoheptanedioate_C7H14N2O4 + 2-Oxoglutarate_C5H4O5 | 4 | 2.6.1.83 | SYNPCC7942_RS04400 | -